One subsystem of ER (cumbof/muODE), a genome-scale metabolic model of an organism or community that the file does not name: 12 reactions and 3 genes.

- L-Tyrosine + 4-methylthio 2-oxobutyrate ⇌ L-Methionine + p-hydroxyphenylpyruvate in the cytosol. methionine aminotransferase (EC 2.6.1.1, 2.6.1.57, 2.6.1.5, 2.6.1.27), encoded by CP001107_1_2262 or CP001107_1_2662 or CP001107_1_481.
- L-Glutamate + 4-methylthio 2-oxobutyrate ⇌ 2-Oxoglutarate + L-Methionine in the cytosol. 2-keto-4-methylthiobutyrate transamination (EC 2.6.1.1, 2.6.1.57, 2.6.1.27), encoded by CP001107_1_2262 or CP001107_1_2662 or CP001107_1_481.
- 2-Oxoglutarate + L-Aspartate ⇌ L-Glutamate + Oxaloacetate in the cytosol. L-Aspartate:2-oxoglutarate aminotransferase (EC 2.6.1.1, 2.6.1.57, 2.6.1.27), encoded by CP001107_1_2262 or CP001107_1_2662 or CP001107_1_481.
- 2-Oxoglutarate + L-Tryptophan ⇌ L-Glutamate + Indolepyruvate in the cytosol. L-Tryptophan:2-oxoglutarate aminotransferase (EC 2.6.1.1, 2.6.1.57, 2.6.1.27), encoded by CP001107_1_2262 or CP001107_1_2662 or CP001107_1_481.
- 2-Oxoglutarate + L-Phenylalanine ⇌ L-Glutamate + Phenylpyruvate in the cytosol. L-Phenylalanine:2-oxoglutarate aminotransferase (EC 2.6.1.1, 2.6.1.57, 2.6.1.27), encoded by CP001107_1_2262 or CP001107_1_2662 or CP001107_1_481.
- 2-Oxoglutarate + L-Tyrosine ⇌ L-Glutamate + p-hydroxyphenylpyruvate in the cytosol. L-Tyrosine:2-oxoglutarate aminotransferase (EC 2.6.1.1, 2.6.1.57, 2.6.1.27), encoded by CP001107_1_2262 or CP001107_1_2662 or CP001107_1_481.
- 2-Oxoglutarate + L-Cysteine ⇌ L-Glutamate + Mercaptopyruvate in the cytosol. L-Cysteine:2-oxoglutarate aminotransferase (EC 2.6.1.1, 2.6.1.57, 2.6.1.27), encoded by CP001107_1_2262 or CP001107_1_2662 or CP001107_1_481.
- 2-Oxoglutarate + L-Cysteate ⇌ L-Glutamate + 3-Sulfopyruvate in the cytosol. L-Cysteate:2-oxoglutarate aminotransferase (EC 2.6.1.1, 2.6.1.57, 2.6.1.27), encoded by CP001107_1_2262 or CP001107_1_2662 or CP001107_1_481.
- 2-Oxoglutarate + 3-Sulfinoalanine ⇌ L-Glutamate + 3-Sulfinopyruvate in the cytosol. 3-Sulfino-L-alanine:2-oxoglutarate aminotransferase (EC 2.6.1.1, 2.6.1.57, 2.6.1.27), encoded by CP001107_1_2262 or CP001107_1_2662 or CP001107_1_481.
- 2-Oxoglutarate + 5-Hydroxy-L-tryptophan ⇌ L-Glutamate + 5-Hydroxyindolepyruvate in the cytosol. 5-Hydroxy-L-tryptophan:2-oxoglutarate aminotransferase (EC 2.6.1.1, 2.6.1.57, 2.6.1.27), encoded by CP001107_1_2262 or CP001107_1_2662 or CP001107_1_481.
- 2-Oxoglutarate + (2S,4R)-2-amino-4-hydroxypentanedioate ⇌ L-Glutamate + (2R)-2-hydroxy-4-oxopentanedioate in the cytosol. L-erythro-4-Hydroxyglutamate:2-oxoglutarate aminotransferase (EC 2.6.1.1, 2.6.1.57, 2.6.1.27), encoded by CP001107_1_2262 or CP001107_1_2662 or CP001107_1_481.
- Oxaloacetate + Pretyrosine ⇌ L-Aspartate + Prephenate in the cytosol. L-arogenate:2-oxoglutarate aminotransferase (EC 2.6.1.1, 2.6.1.57, 2.6.1.27), encoded by CP001107_1_2262 or CP001107_1_2662 or CP001107_1_481.

Subsystem: L-tyrosine degradation I